One subsystem of iPiccel954_patched (pnnl/p_celeri_GEM), a genome-scale metabolic model of an organism or community that the file does not name: 33 reactions and 32 genes.

reaction | equation | compartment | EC | gene rule | PMID
Acetaldehyde dehydrogenase (acetylating) | Acetaldehyde + Coenzyme A + Nicotinamide adenine dinucleotide -> Acetyl-CoA + Nicotinamide adenine dinucleotide - reduced | cytosol | 1.2.1.10 | GENE4066631 | -
Acetyl-CoA_C-acetyltransferase | 2 Acetyl-CoA -> Acetoacetyl-CoA + Coenzyme A | cytosol | 2.3.1.9 | GENE4067387 | -
acetaldehyde-CoA_dehydrogenase | Acetyl-CoA + 2 Nicotinamide adenine dinucleotide - reduced -> Coenzyme A + Ethanol + 2 Nicotinamide adenine dinucleotide | cytosol | - | GENE4066631 or GENE4066631 | -
Acetyl-CoA_carboxylase | Acetyl-CoA + ATP + Bicarbonate -> ADP + Malonyl-CoA + Phosphate | cytosol | - | GENE4066936 | -
Acetaldehyde dehydrogenase (acetylating), chloroplast | Acetaldehyde + Coenzyme A + Nicotinamide adenine dinucleotide -> Acetyl-CoA + Nicotinamide adenine dinucleotide - reduced | chloroplast | 1.2.1.10 | GENE4066631 | -
Acetyl-CoA_carboxylase | Acetyl-CoA + ATP + Bicarbonate -> ADP + Malonyl-CoA + Phosphate | chloroplast | 6.4.1.2 | GENE4068291 and GENE4065894 and GENE4065316 and (GENE2038492 or GENE2038442) | -
2-isopropylmalate synthase, chloroplast | 3-Methyl-2-oxobutanoate + Acetyl-CoA + H2O -> 3-Carboxy-3-hydroxy-4-methylpentanoate + Coenzyme A | chloroplast | 2.3.3.13 | GENE4062792 or GENE4062792 | -
alcohol dehydrogenase (ethanol, NADP), chloroplast | Acetaldehyde + Nicotinamide adenine dinucleotide phosphate - reduced -> Ethanol + Nicotinamide adenine dinucleotide phosphate | chloroplast | - | - | - Closed in the default model.
alcohol dehydrogenase (ethanol, NADP) | Acetaldehyde + Nicotinamide adenine dinucleotide phosphate - reduced -> Ethanol + Nicotinamide adenine dinucleotide phosphate | cytosol | - | - | - Closed in the default model.
alcohol dehydrogenase (ethanol: NAD) | Acetaldehyde + Nicotinamide adenine dinucleotide - reduced -> Ethanol + Nicotinamide adenine dinucleotide | cytosol | 1.1.1.1, 1.1.1.71 | GENE4066631 or GENE4066631 or GENE4066631 | -
aldehyde dehydrogenase (acetaldehyde, NAD) | Acetaldehyde + H2O + Nicotinamide adenine dinucleotide -> Acetate + Nicotinamide adenine dinucleotide - reduced | cytosol | 1.2.1.3, 1.2.1.5 | GENE4064502 or GENE4063301 or GENE4068543 or GENE4063811 | -
aspartate_aminotransferase | 2-Oxoglutarate + L-Aspartate -> L-Glutamate + Oxaloacetate | cytosol | 2.6.1.1 | GENE4066933 or GENE4066933 or GENE4064466 or GENE4064590 or GENE4067454 | -
Hydroxyacylglutathione_hydrolase | H2O + (R)-S-Lactoylglutathione -> Reduced glutathione + D-Lactate | mitochondrion | 3.1.2.6 | GENE4067386 or GENE4067386 or GENE4067386 or GENE4067386 | -
D-lactate dehydrogenase (cytochrome) | 2 Ferricytochrome c + D-Lactate -> 2 Ferrocytochrome c + Pyruvate | mitochondrion | - | - | -
D-lactate_dehydrogenase | D-Lactate + Nicotinamide adenine dinucleotide <-> Nicotinamide adenine dinucleotide - reduced + Pyruvate | mitochondrion | 1.1.1.28 | GENE4066269 or GENE4063220 | -
L-lactate dehydrogenase, mitochondria | L-Lactate + Nicotinamide adenine dinucleotide <-> Nicotinamide adenine dinucleotide - reduced + Pyruvate | mitochondrion | 1.1.1.27 | - | -
Formate C-acetyltransferase, mitochondrial | Coenzyme A + Pyruvate -> Acetyl-CoA + Formate | mitochondrion | 2.3.1.54 | - | - Closed in the default model.
acetaldehyde-CoA dehydrogenase, mitochondrial | Acetyl-CoA + 2 Nicotinamide adenine dinucleotide - reduced -> Coenzyme A + Ethanol + 2 Nicotinamide adenine dinucleotide | mitochondrion | - | GENE4066631 or GENE4066631 | -
phosphotransacetylase,_mitochondrial | Acetyl-CoA + Phosphate -> Acetyl phosphate + Coenzyme A | mitochondrion | 2.3.1.8 | GENE4067914 or GENE4067914 or GENE4067914 | -
pyruvate carboxy-lyase (acetaldehyde-forming) | Pyruvate -> Acetaldehyde + CO2 | mitochondrion | 4.1.1.1 | GENE4063602 or GENE4066071 | -
alcohol dehydrogenase (ethanol: NAD), mitochondrial | Acetaldehyde + Nicotinamide adenine dinucleotide - reduced -> Ethanol + Nicotinamide adenine dinucleotide | mitochondrion | 1.1.1.1, 1.1.1.71 | GENE4066631 or GENE4066631 or GENE4066631 | -
aldehyde dehydrogenase (acetaldehyde, NAD), mitochondrial | Acetaldehyde + H2O + Nicotinamide adenine dinucleotide -> Acetate + Nicotinamide adenine dinucleotide - reduced | mitochondrion | 1.2.1.3, 1.2.1.5 | GENE4064502 or GENE4063301 or GENE4068543 or GENE4063811 | -
acetate kinase, mitochondrial | Acetate + ATP -> Acetyl phosphate + ADP | mitochondrion | 2.7.2.1, 2.7.2.15 | GENE4067912 or GENE4067912 | -
(R)-Lactaldehyde:NAD+ oxidoreductase (glutathione-formylating) | Reduced glutathione + (R)-Lactaldehyde + Nicotinamide adenine dinucleotide -> (R)-S-Lactoylglutathione + Nicotinamide adenine dinucleotide - reduced | cytosol | - | GENE4062900 or GENE4062900 or GENE4062900 or GENE4062900 or NF | -
(R)-Lactaldehyde:NAD+_oxidoreductase | (R)-Lactaldehyde + Nicotinamide adenine dinucleotide <-> Methylglyoxal + Nicotinamide adenine dinucleotide - reduced | cytosol | 1.1.1.78, 1.1.1.79 | GENE4063220 | -
Lactoylglutathione_lyase | Reduced glutathione + Methylglyoxal -> (R)-S-Lactoylglutathione | cytosol | 4.4.1.5 | GENE4064725 or NF or NF or GENE4066295 | -
L-lactate dehydrogenase (cytochrome) | 2 Ferricytochrome c + L-Lactate -> 2 Ferrocytochrome c + Pyruvate | mitochondrion | - | - | -
L-Lactate dehydrogenase (ferricytochrome) | 2 Ferricytochrome c + L-Lactate -> 2 Ferrocytochrome c + Pyruvate | peroxisome | - | - | -
L-lactate_dehydrogenase | L-Lactate + Nicotinamide adenine dinucleotide <-> Nicotinamide adenine dinucleotide - reduced + Pyruvate | chloroplast | 1.1.1.27 | - | -
pyruvate formate lyase | Coenzyme A + Pyruvate -> Acetyl-CoA + Formate | chloroplast | 2.3.1.54 | - | - Closed in the default model.
pyruvate_synthase | Coenzyme A + 2 Oxidized ferredoxin + Pyruvate -> Acetyl-CoA + CO2 + 2 Reduced ferredoxin + 2 H+ | chloroplast | 1.2.7.1, 1.2.7.11 | - | - Closed in the default model.
(FeFe)-hydrogenase,_cytoplasm | 2 Oxidized ferredoxin + H2 -> 2 Reduced ferredoxin + 2 H+ | cytosol | 1.12.7.2, 1.12.99.- | - | -
(FeFe)-hydrogenase,_mitochondria | 2 Reduced ferredoxin + 2 H+ -> 2 Oxidized ferredoxin + H2 | mitochondrion | 1.12.7.2, 1.12.99.- | (GENE4068748 or GENE4063052 or GENE4065474 or GENE4063052 or GENE4068748 or GENE4065474) and GENE4064753 | -

Genes: GENE4067387, GENE4066631, GENE4068291, GENE4065894, GENE4065316, GENE2038492, GENE2038442, GENE4067912, GENE4064502, GENE4063301, GENE4068543, GENE4063811, GENE4066933, GENE4064466, GENE4064590, GENE4067454, GENE4067386, GENE4062792, GENE4062900, NF, GENE4063220, GENE4066269, GENE4064725, GENE4066295, GENE4067914, GENE4063602, GENE4066071, GENE4068748, GENE4063052, GENE4065474, GENE4064753, GENE4066936

Subsystem: Pyruvate metabolism